A KEGG organism pathway
Organism: Clostridium sp. MD294 (Prokaryotes > Bacteria > Clostridia > Clostridium)
Derived from the reference map by orthology, which does not show that the pathway is active here.
Only part of this genome's gene assignments is listed here.

Reaction sequence 1:
Step 1: alpha-D-Glucose => alpha-D-Glucose 6-phosphate. ATP + alpha-D-Glucose <=> ADP + alpha-D-Glucose 6-phosphate (R01786, EC 2.7.1.2). Catalysed by glucokinase: glkA (C820_002209).
Step 2: alpha-D-Glucose 6-phosphate <=> D-Fructose 6-phosphate (R13199, EC 5.3.1.9). Catalysed by glucose-6-phosphate isomerase: pgi (C820_000373).
Step 3: D-Fructose 6-phosphate => D-Fructose 1,6-bisphosphate. ATP + D-Fructose 6-phosphate <=> ADP + D-Fructose 1,6-bisphosphate (R00756, EC 2.7.1.11). Catalysed by 6-phosphofructokinase 1: pfkA_1 (C820_001281), pfkA_2 (C820_002706); ATP-dependent phosphofructokinase / diphosphate-dependent phosphofructokinase: pfp (C820_000471).
Step 4: D-Fructose 1,6-bisphosphate <=> Glycerone phosphate + D-Glyceraldehyde 3-phosphate (R01068, EC 4.1.2.13). Catalysed by fructose-bisphosphate aldolase, class II: fba (C820_000176), fbaA (C820_002515).
Step 5: Glycerone phosphate <=> D-Glyceraldehyde 3-phosphate. D-Glyceraldehyde 3-phosphate <=> Glycerone phosphate (R01015, EC 5.3.1.1). Catalysed by triosephosphate isomerase (TIM): tpiA (C820_001550).
Step 6: D-Glyceraldehyde 3-phosphate <=> 3-Phospho-D-glyceroyl phosphate. D-Glyceraldehyde 3-phosphate + Orthophosphate + NAD+ <=> 3-Phospho-D-glyceroyl phosphate + NADH + H+ (R01061, EC 1.2.1.12). Catalysed by glyceraldehyde 3-phosphate dehydrogenase (phosphorylating): gapA (C820_002143).
Step 7: 3-Phospho-D-glyceroyl phosphate <=> 3-Phospho-D-glycerate. ATP + 3-Phospho-D-glycerate <=> ADP + 3-Phospho-D-glyceroyl phosphate (R01512, EC 2.7.2.3). Catalysed by phosphoglycerate kinase: pgk (C820_001546).
Step 8: 3-Phospho-D-glycerate <=> 2-Phospho-D-glycerate. 2-Phospho-D-glycerate <=> 3-Phospho-D-glycerate (R01518, EC 5.4.2.12). Catalysed by 2,3-bisphosphoglycerate-independent phosphoglycerate mutase: gpmI (C820_001551).
Step 9: 2-Phospho-D-glycerate <=> Phosphoenolpyruvate. 2-Phospho-D-glycerate <=> Phosphoenolpyruvate + H2O (R00658, EC 4.2.1.11). Catalysed by enolase 1/2/3: eno (C820_001553).
Step 10: Phosphoenolpyruvate => Pyruvate. ATP + Pyruvate <=> ADP + Phosphoenolpyruvate (R00200, EC 2.7.1.40). Catalysed by pyruvate kinase: pyk (C820_001282).

Further reactions:
  D-Fructose 1,6-bisphosphate => D-Fructose 6-phosphate. D-Fructose 1,6-bisphosphate + H2O <=> D-Fructose 6-phosphate + Orthophosphate (R00762, EC 3.1.3.11). Catalysed by fructose-1,6-bisphosphatase III: fbp (C820_001367).
  Pyruvate <=> Acetyl-CoA. 2 Reduced ferredoxin + Acetyl-CoA + CO2 + 2 H+ <=> 2 Oxidized ferredoxin + Pyruvate + CoA (R01196, EC 1.2.7.1, 1.2.7.11). Catalysed by 2-oxoglutarate/2-oxoacid ferredoxin oxidoreductase subunit alpha: padG_1 (C820_001848), padG_2 (C820_002007); 2-oxoglutarate/2-oxoacid ferredoxin oxidoreductase subunit beta: korB_1 (C820_001849), korB_2 (C820_002008); pyruvate-ferredoxin/flavodoxin oxidoreductase: C820_001442.
  alpha-D-Glucose <=> beta-D-Glucose (R01602, EC 5.1.3.3). Catalysed by aldose 1-epimerase: mro (C820_002141).
  beta-D-Glucose => beta-D-Glucose 6-phosphate. ATP + beta-D-Glucose <=> ADP + beta-D-Glucose 6-phosphate (R01600, EC 2.7.1.2). Catalysed by glucokinase: glkA.
  alpha-D-Glucose 6-phosphate <=> beta-D-Glucose 6-phosphate (R02739, EC 5.3.1.9). Catalysed by glucose-6-phosphate isomerase: pgi.
  alpha-D-Glucose 6-phosphate <=> beta-D-Fructose 6-phosphate (R02740, EC 5.3.1.9). Catalysed by glucose-6-phosphate isomerase: pgi.
  D-Fructose 6-phosphate <=> D-Fructose 1,6-bisphosphate. Diphosphate + D-Fructose 6-phosphate <=> Orthophosphate + D-Fructose 1,6-bisphosphate (R00764, EC 2.7.1.90). Catalysed by ATP-dependent phosphofructokinase / diphosphate-dependent phosphofructokinase: pfp.
  Pyruvate <=> Phosphoenolpyruvate. ATP + Pyruvate + Orthophosphate <=> AMP + Phosphoenolpyruvate + Diphosphate (R00206, EC 2.7.9.1). Catalysed by pyruvate, orthophosphate dikinase: ppdK (C820_000936).
  D-Glucose 1-phosphate <=> alpha-D-Glucose 6-phosphate (R00959, EC 5.4.2.2). Catalysed by phosphoglucomutase: pgcA (C820_000369).
  D-Glucose => alpha-D-Glucose 6-phosphate. Protein N(pi)-phospho-L-histidine + D-Glucose <=> Protein histidine + alpha-D-Glucose 6-phosphate (R02738, EC 2.7.1.199). Catalysed by glucose PTS system EIICBA or EIICB component: ptsG (C820_002179).
  Salicin 6-phosphate => beta-D-Glucose 6-phosphate. Salicin 6-phosphate + H2O <=> Salicyl alcohol + beta-D-Glucose 6-phosphate (R05134, EC 3.2.1.86). Catalysed by 6-phospho-beta-glucosidase: bglH (C820_001838), bglA_1 (C820_002693), bglA_2 (C820_002782).
  Arbutin 6-phosphate => beta-D-Glucose 6-phosphate. Arbutin 6-phosphate + H2O <=> Hydroquinone + beta-D-Glucose 6-phosphate (R05133, EC 3.2.1.86). Catalysed by 6-phospho-beta-glucosidase: bglH, bglA_1, bglA_2.

This pathway is Glycolysis / Gluconeogenesis - Clostridium sp. MD294.
KEGG pathway clod00010
Class: Metabolism > Carbohydrate metabolism

Modules complete in this genome:
  Glycolysis, core module involving three-carbon compounds (M00002)
  Glycolysis (Embden-Meyerhof pathway), glucose => pyruvate (M00001)
  Pyruvate oxidation, pyruvate => acetyl-CoA (M00307)
